Folate biosynthesis - Arthrobacter sp. TES
KEGG pathway artt00790
Organism: Arthrobacter sp. TES (Prokaryotes > Bacteria > Actinomycetota > Arthrobacter)
The steps and any description are KEGG's general ones. This genome's genes are matched to them by orthology.
Only part of this genome's gene assignments is listed here.
Class: Metabolism > Metabolism of cofactors and vitamins

[Reactions]
  GTP => Formamidopyrimidine nucleoside triphosphate. GTP + H2O <=> Formamidopyrimidine nucleoside triphosphate (R00428, EC 3.5.4.16). Catalysed by GTP cyclohydrolase IA: folE (IG195_07235).
  Formamidopyrimidine nucleoside triphosphate => 2,5-Diaminopyrimidine nucleoside triphosphate. Formamidopyrimidine nucleoside triphosphate + H2O <=> 2,5-Diaminopyrimidine nucleoside triphosphate + Formate (R05046, EC 3.5.4.16). Catalysed by GTP cyclohydrolase IA: folE.
  2,5-Diaminopyrimidine nucleoside triphosphate <=> 2,5-Diamino-6-(5'-triphosphoryl-3',4'-trihydroxy-2'-oxopentyl)-amino-4-oxopyrimidine (R05048, EC 3.5.4.16). Catalysed by GTP cyclohydrolase IA: folE.
  2,5-Diamino-6-(5'-triphosphoryl-3',4'-trihydroxy-2'-oxopentyl)-amino-4-oxopyrimidine => 7,8-Dihydroneopterin 3'-triphosphate. 7,8-Dihydroneopterin 3'-triphosphate + H2O <=> 2,5-Diamino-6-(5'-triphosphoryl-3',4'-trihydroxy-2'-oxopentyl)-amino-4-oxopyrimidine (R04639, EC 3.5.4.16). Catalysed by GTP cyclohydrolase IA: folE.
  7,8-Dihydroneopterin => 6-(Hydroxymethyl)-7,8-dihydropterin. 7,8-Dihydroneopterin <=> Glycolaldehyde + 6-(Hydroxymethyl)-7,8-dihydropterin (R03504, EC 4.1.2.25). Catalysed by 7,8-dihydroneopterin aldolase/epimerase/oxygenase: folB (IG195_07225).
  6-(Hydroxymethyl)-7,8-dihydropterin => 6-Hydroxymethyl-7,8-dihydropterin diphosphate. ATP + 6-(Hydroxymethyl)-7,8-dihydropterin <=> AMP + 6-Hydroxymethyl-7,8-dihydropterin diphosphate (R03503, EC 2.7.6.3). Catalysed by 2-amino-4-hydroxy-6-hydroxymethyldihydropteridine diphosphokinase: folK (IG195_07220).
  6-(Hydroxymethyl)-7,8-dihydropterin => Dihydropteroate. 6-(Hydroxymethyl)-7,8-dihydropterin + 4-Aminobenzoate <=> Dihydropteroate + H2O (R03066, EC 2.5.1.15). Catalysed by dihydropteroate synthase: folP (IG195_07230).
  6-Hydroxymethyl-7,8-dihydropterin diphosphate => Dihydropteroate. 6-Hydroxymethyl-7,8-dihydropterin diphosphate + 4-Aminobenzoate <=> Diphosphate + Dihydropteroate (R03067, EC 2.5.1.15). Catalysed by dihydropteroate synthase: folP.
  GTP => 2,5-Diamino-6-(5-phospho-D-ribosylamino)pyrimidin-4(3H)-one. GTP + 4 H2O <=> Formate + 2,5-Diamino-6-(5-phospho-D-ribosylamino)pyrimidin-4(3H)-one + 2 Orthophosphate (R00425, EC 3.5.4.25). Catalysed by GTP cyclohydrolase II: ribA (IG195_18970).
  GTP => (8S)-3',8-Cyclo-7,8-dihydroguanosine 5'-triphosphate. GTP + S-Adenosyl-L-methionine + Reduced acceptor <=> (8S)-3',8-Cyclo-7,8-dihydroguanosine 5'-triphosphate + 5'-Deoxyadenosine + L-Methionine + Acceptor (R09394, EC 4.1.99.22). Catalysed by GTP 3',8-cyclase: moaA (IG195_01015), moaA (IG195_19730).
  (8S)-3',8-Cyclo-7,8-dihydroguanosine 5'-triphosphate => Precursor Z. (8S)-3',8-Cyclo-7,8-dihydroguanosine 5'-triphosphate + H2O <=> Precursor Z + Diphosphate (R11372, EC 4.6.1.17). Catalysed by cyclic pyranopterin monophosphate synthase: moaC (IG195_19740).
  7,8-Dihydroneopterin => 7,8-Dihydroxanthopterin. 7,8-Dihydroneopterin + Oxygen <=> 7,8-Dihydroxanthopterin + Formate + Glycolaldehyde (R11037, EC 1.13.11.81). Catalysed by 7,8-dihydroneopterin aldolase/epimerase/oxygenase: folB.
  7,8-Dihydroneopterin <=> 7,8-Dihydromonapterin (R11073, EC 5.1.99.8). Catalysed by 7,8-dihydroneopterin aldolase/epimerase/oxygenase: folB.
  Chorismate => 4-Amino-4-deoxychorismate. Chorismate + L-Glutamine <=> 4-Amino-4-deoxychorismate + L-Glutamate (R01716, EC 2.6.1.85). Catalysed by para-aminobenzoate synthetase: pabB (IG195_10435).
